AGORA2 Jonquetella anthropi E3 33 E1: Butanoate metabolism
Organism: Jonquetella anthropi E3 33 E1
5 reactions and 6 genes.
Reactions are grouped by the subsystem they have in other AGORA2 strains.

reaction | equation | compartment | EC | gene rule | PMID
Acetyl-CoA:butyrate-CoA transferase, reversible | Acetate + Butanoyl-CoA <-> Acetyl-CoA + Butyrate | cytoplasm | 2.8.3.8 | unknown gene and GCWU000246_RS08125 | -
Acetyl-CoA:acetoacetyl-CoA transferase, reversible | Acetoacetyl-CoA + Acetate <-> Acetoacetate + Acetyl-CoA | cytoplasm | 2.8.3.8 | GCWU000246_RS08125 and unknown gene | -
butyrate---acetoacetate CoA-transferase | Acetoacetate + Butanoyl-CoA <-> Acetoacetyl-CoA + Butyrate | cytoplasm | 2.8.3.9 | GCWU000246_RS08130 | -
Butyrate kinase, reversible | ATP + Butyrate <-> ADP + Butanoyl phosphate | cytoplasm | 2.7.2.7 | GCWU000246_RS03715 or GCWU000246_RS03695 | -
Phosphate butyryltransferase (EC 2.3.1.19) | Butanoyl-CoA + phosphate <-> Butanoyl phosphate + CoA | cytoplasm | 2.3.1.19 | GCWU000246_RS03710 or GCWU000246_RS03700 | -